Cardiolipin Biosynthesis CL(16:0/18:0/18:1(11Z)/18:0) (SMP0092594, PW093615)

Organism: Rattus norvegicus
Category: Metabolic

Description
Cardiolipin (CL) is an important component of the inner mitochondrial membrane where it constitutes about 20% of the total lipid composition. It is essential for the optimal function of numerous enzymes that are involved in mitochondrial energy metabolism (Wikipedia). Cardiolipin biosynthesis occurs mainly in the mitochondria, but there also exists an alternative synthesis route for CDP-diacylglycerol that takes place in the endoplasmic reticulum. This second route may supplement this pathway. All membrane-localized enzymes are coloured dark green in the image. First, dihydroxyacetone phosphate (or glycerone phosphate) from glycolysis is used by the cytosolic enzyme glycerol-3-phosphate dehydrogenase [NAD(+)] to synthesize sn-glycerol 3-phosphate. Second, the mitochondrial outer membrane enzyme glycerol-3-phosphate acyltransferase esterifies an acyl-group to the sn-1 position of sn-glycerol 3-phosphate to form 1-acyl-sn-glycerol 3-phosphate (lysophosphatidic acid or LPA). Third, the enzyme 1-acyl-sn-glycerol-3-phosphate acyltransferase converts LPA into phosphatidic acid (PA or 1,2-diacyl-sn-glycerol 3-phosphate) by esterifying an acyl-group to the sn-2 position of the glycerol backbone. PA is then transferred to the inner mitochondrial membrane to continue cardiolipin synthesis. Fourth, magnesium-dependent phosphatidate cytidylyltransferase catalyzes the conversion of PA into CDP-diacylglycerol. Fifth, CDP-diacylglycerol--glycerol-3-phosphate 3-phosphatidyltransferase synthesizes phosphatidylglycerophosphate (PGP). Sixth, phosphatidylglycerophosphatase and protein-tyrosine phosphatase dephosphorylates PGP to form phosphatidylglycerol (PG). Last, cardiolipin synthase catalyzes the synthesis of cardiolipin by transferring a phosphatidyl group from a second CDP-diacylglycerol to PG. It requires a divalent metal cation cofactor.

Reactions and transport
1. NADH + Dihydroxyacetone phosphate + Hydrogen Ion => NAD + Glycerol 3-phosphate; catalyst: Glycerol-3-phosphate dehydrogenase [NAD(+)], cytoplasmic (Gpd1l)
2. Palmityl-CoA + Glycerol 3-phosphate => Coenzyme A + LPA(16:0/0:0); catalyst: Glycerol-3-phosphate acyltransferase 2, mitochondrial (Gpat2)
3. Stearoyl-CoA + LPA(16:0/0:0) => Coenzyme A + PA(16:0/18:0); catalyst: 1-acylglycerol-3-phosphate O-acyltransferase 1
4. Transport: PA(16:0/18:0) [Mitochondrial Outer Membrane] => PA(16:0/18:0) [Mitochondrial Inner Membrane]
5. Cytidine triphosphate + PA(16:0/18:0) => CDP-DG(16:0/18:0) + Pyrophosphate; catalyst: Phosphatidate cytidylyltransferase (Cds2); EC 2.7.7.41
6. CDP-DG(16:0/18:0) + Glycerol 3-phosphate => Cytidine monophosphate + PGP(16:0/18:0); catalyst: CDP-diacylglycerol--glycerol-3-phosphate 3-phosphatidyltransferase (Pgs1); EC 2.7.8.5
7. Water + PGP(16:0/18:0) => PG(16:0/18:0) + Phosphate; catalyst: Phosphatidylglycerophosphatase and protein-tyrosine phosphatase 1 (Ptpmt1)
8. CDP-DG(18:1(11Z)/18:0) + PG(16:0/18:0) => Cytidine monophosphate + CL(16:0/18:0/18:1(11Z)/18:0); catalyst: Cardiolipin synthase (CMP-forming) (Crls1)

Linked pathways
Glycolysis via Dihydroxyacetone phosphate

Proteins
Phosphatidate cytidylyltransferase (Cds2, G3V8W2); Phosphatidylglycerophosphatase and protein-tyrosine phosphatase 1 (Ptpmt1, G3V7B6); CDP-diacylglycerol--glycerol-3-phosphate 3-phosphatidyltransferase (Pgs1, D4A5W8); Cardiolipin synthase (CMP-forming) (Crls1, Q5U2V5); Glycerol-3-phosphate dehydrogenase [NAD(+)] (Gpd1l, D3ZAP9); Glycerol-3-phosphate acyltransferase 2, mitochondrial (Gpat2, D3ZI76); 1-acylglycerol-3-phosphate O-acyltransferase 1

Metabolites
CDP-DG(16:0/18:0); CDP-DG(18:1(11Z)/18:0); CL(16:0/18:0/18:1(11Z)/18:0); Coenzyme A; Cytidine monophosphate; Cytidine triphosphate; Dihydroxyacetone phosphate; Glycerol 3-phosphate; Hydrogen Ion; LPA(16:0/0:0); NAD; NADH; PA(16:0/18:0); PG(16:0/18:0); PGP(16:0/18:0); Palmityl-CoA; Phosphate; Pyrophosphate; Stearoyl-CoA; Water